One subsystem of Pelethenecus_faecipullorum_corn_gapFilled_adapted (ParkinsonLab/Chicken_microbiome), a genome-scale metabolic model of an organism or community that the file does not name: 3 reactions.

1. 2-dehydro-3-deoxy-D-galactonate-6-phosphate D-glyceraldehyde-3-phosphate-lyase (pyruvate-forming), EC 4.1.2.55, 4.1.2.14
   2-Dehydro-3-deoxy-D-galactonate 6-phosphate ⇌ Pyruvate + Glyceraldehyde3-phosphate  (cytosol)

2. 2-dehydro-3-deoxy-D-gluconate-6-phosphate D-glyceraldehyde-3-phosphate-lyase, EC 4.1.2.55, 4.1.2.14
   2-Keto-3-deoxy-6-phosphogluconate ⇌ Pyruvate + Glyceraldehyde3-phosphate  (cytosol)

3. D-4-Hydroxy-2-oxoglutarate glyoxylate-lyase, EC 4.1.2.55, 4.1.2.14
   (2R)-2-hydroxy-4-oxopentanedioate ⇌ Pyruvate + Glyoxalate  (cytosol)

Subsystem: D-glucosaminate degradation